Dioxin degradation in Vibrio harveyi (strain ATCC BAA-1116 / BB120)
Subsystem of Path2Models BMID000000141415, a genome-scale metabolic model of Vibrio harveyi (strain ATCC BAA-1116 / BB120). It holds 4 reactions and 3 genes.
The model assigns no subsystems; reactions are grouped by the KEGG pathway of their KEGG reaction, so a group may be only a fragment of its pathway. Arrows are two-way because the pipeline did not curate directions.

- H(+) + NADH(2-) + acetyl-CoA(4-) ⇌ CoA + acetaldehyde + NAD(+) in the intracellular. acetaldehyde:NAD+ oxidoreductase (CoA-acetylating) (EC 1.2.1.10), encoded by VIBHAR_03018 or MetaCyc_GJCH_4620_MONOMER.
- pyruvate + acetaldehyde ⇌ 4-hydroxy-2-oxopentanoate in the intracellular. 4-hydroxy-2-oxopentanoate pyruvate-lyase (acetaldehyde-forming) (EC 4.1.3.39), no gene assigned.
- H2O + 2-Hydroxy-2,4-pentadienoate ⇌ 4-hydroxy-2-oxopentanoate in the intracellular. R02601 (EC 4.2.1.-, 4.2.1.80), encoded by MetaCyc_GJCH_2169_MONOMER.
- H(+) + (3E)-2-oxohex-3-enedioate ⇌ CO(2) + 2-Hydroxy-2,4-pentadienoate in the intracellular. 4-Oxalocrotonate carboxy-lyase (EC 4.1.1.77), no gene assigned.